Inositol phosphate metabolism in Salmonella enterica subsp enterica serovar Newport str CVM 19449
Subsystem of AGORA2 Salmonella enterica subsp enterica serovar Newport str CVM 19449, a genome-scale metabolic model of Salmonella enterica subsp enterica serovar Newport str CVM 19449, version 2.01. It holds 12 reactions and 13 genes.

1. D-2,3-Dikety 4-deoxy-epi-inisitol dehydratase, EC 3.7.1.22
   D-2,3-Diketo 4-deoxy-epi-inositol + H2O -> 5-Deoxy glucuronic acid + H+  (cytosol)
   Genes: SEEN449_RS36975

2. 1-Phosphatidyl-1D-Myo-Inositol-3, 4-Bisphosphate 4-Phosphohydrolase, EC 3.1.3.66
   H2O + 1-phosphatidyl-1D-myo-inositol 3,4-bisphosphate(5-) -> 1-phosphatidyl-1D-myo-inositol 3-phosphate(3-) + phosphate  (cytosol)
   Genes: SEEN449_RS31140

3. Phosphatidylinositol-3, 4, 5-Trisphosphate 3-Phosphatase, EC 3.1.3.67
   H2O + 1-phosphatidyl-1D-myo-inositol 3,4-bisphosphate(5-) -> 1-phosphatidyl-1D-myo-inositol 4-phosphate(3-) + phosphate  (cytosol)
   Genes: WP_000106847.1

4. ATP:1-phosphatidyl-1D-myo-inositol-4-phosphate 5-phosphotransferase
   ATP + 1-phosphatidyl-1D-myo-inositol 4-phosphate(3-) <-> ADP + H+ + phosphatidylinositol 4,5-bisphosphate  (cytosol)
   Genes: WP_000818621.1 or WP_000983569.1

5. Phosphatidylinositol-3,4,5-trisphosphate 3-phosphohydrolase
   H2O + 1-phosphatidyl-1D-myo-inositol 3,4,5-trisphosphate(7-) <-> phosphatidylinositol 4,5-bisphosphate + phosphate  (cytosol)
   Genes: WP_000948794.1

6. Inositol-1, 3-Bisphosphate 3-Phosphatase, EC 3.1.3.64
   H2O + 1D-myo-Inositol 1,3-bisphosphate -> 1D-myo-inositol 1-phosphate(2-) + phosphate  (cytosol)
   Genes: WP_000106847.1

7. Myo-Inositol 1-Phosphatase, EC 3.1.3.25
   H2O + 1D-myo-inositol 1-phosphate(2-) -> myo-inositol + phosphate  (cytosol)
   Genes: SEEN449_RS26370

8. Inositol-1, 4, 5-Trisphosphate 3-Kinase
   ATP + 1D-myo-inositol 1,4,5-trisphosphate(6-) -> ADP + H+ + 1D-myo-inositol 1,3,4,5-tetrakisphosphate(8-)  (cytosol)
   Genes: WP_000561686.1 or SEEN449_RS45170

9. Inositol-3, 4-Bisphosphate 4-Phosphatase, EC 3.1.3.66
   H2O + 1D-myo-Inositol 3,4-bisphosphate -> 1D-myo-inositol 3-phosphate(2-) + phosphate  (cytosol)
   Genes: SEEN449_RS31140

10. Myo-Inositol 3-Phosphatase, EC 3.1.3.25
   H2O + 1D-myo-inositol 3-phosphate(2-) -> myo-inositol + phosphate  (cytosol)
   Genes: SEEN449_RS26370

11. Myo-Inositol 4-Phosphatase, EC 3.1.3.25
   H2O + 1D-myo-inositol 4-phosphate(2-) -> myo-inositol + phosphate  (cytosol)
   Genes: SEEN449_RS26370

12. myo-Inositol-hexakisphosphate 6-phosphohydrolase
   H2O + myo-inositol hexakisphosphate(12-) <-> myo-inositol 1,3,4,5,6-pentakisphosphate(10-) + phosphate  (cytosol)
   Genes: SEEN449_RS26850 or SEEN449_RS36140 or WP_001132983.1 or SEEN449_RS45700

Genes: SEEN449_RS36975, SEEN449_RS31140, WP_000106847.1, WP_000561686.1, SEEN449_RS45170, SEEN449_RS26370, SEEN449_RS26850, SEEN449_RS36140, WP_001132983.1, SEEN449_RS45700, WP_000948794.1, WP_000818621.1, WP_000983569.1